A KEGG organism pathway
Organism: Salmonella enterica subsp. enterica serovar Gallinarum/pullorum RKS5078 (Prokaryotes > Bacteria > Enterobacteria > Salmonella)
Projected from a reference pathway through KEGG orthologs, so not all of it need apply to this organism.

Reactions:
UDP-N-acetyl-alpha-D-glucosamine => UDP-N-acetyl-3-(1-carboxyvinyl)-D-glucosamine. Phosphoenolpyruvate + UDP-N-acetyl-alpha-D-glucosamine <=> UDP-N-acetyl-3-(1-carboxyvinyl)-D-glucosamine + Orthophosphate (R00660, EC 2.5.1.7). Catalysed by UDP-N-acetylglucosamine 1-carboxyvinyltransferase: murA (SPUL_3317).
UDP-N-acetyl-3-(1-carboxyvinyl)-D-glucosamine => UDP-N-acetylmuramate. UDP-N-acetylmuramate + NAD+ <=> UDP-N-acetyl-3-(1-carboxyvinyl)-D-glucosamine + NADH + H+ (R03191, EC 1.3.1.98). Catalysed by UDP-N-acetylmuramate dehydrogenase: murB (SPUL_3444).
UDP-N-acetylmuramate => UDP-N-acetylmuramoyl-L-alanine. ATP + UDP-N-acetylmuramate + L-Alanine <=> ADP + Orthophosphate + UDP-N-acetylmuramoyl-L-alanine (R03193, EC 6.3.2.8). Catalysed by UDP-N-acetylmuramate--alanine ligase: murC (SPUL_0137).
UDP-N-acetylmuramoyl-L-alanine => UDP-N-acetylmuramoyl-L-alanyl-D-glutamate. ATP + UDP-N-acetylmuramoyl-L-alanine + D-Glutamate <=> ADP + Orthophosphate + UDP-N-acetylmuramoyl-L-alanyl-D-glutamate (R02783, EC 6.3.2.9). Catalysed by UDP-N-acetylmuramoylalanine--D-glutamate ligase: murD (SPUL_0134).
UDP-N-acetylmuramoyl-L-alanyl-gamma-D-glutamyl-L-lysine + D-Alanyl-D-alanine => UDPMurNAc(oyl-L-Ala-D-gamma-Glu-L-Lys-D-Ala-D-Ala). ATP + UDP-N-acetylmuramoyl-L-alanyl-gamma-D-glutamyl-L-lysine + D-Alanyl-D-alanine <=> ADP + Orthophosphate + UDPMurNAc(oyl-L-Ala-D-gamma-Glu-L-Lys-D-Ala-D-Ala) (R04573, EC 6.3.2.10). Catalysed by UDP-N-acetylmuramoyl-tripeptide--D-alanyl-D-alanine ligase: murF (SPUL_0132).
UDPMurNAc(oyl-L-Ala-D-gamma-Glu-L-Lys-D-Ala-D-Ala) + di-trans,poly-cis-Undecaprenyl phosphate => MurAc(oyl-L-Ala-D-gamma-Glu-L-Lys-D-Ala-D-Ala)-diphospho-undecaprenol. UDPMurNAc(oyl-L-Ala-D-gamma-Glu-L-Lys-D-Ala-D-Ala) + di-trans,poly-cis-Undecaprenyl phosphate <=> UMP + MurAc(oyl-L-Ala-D-gamma-Glu-L-Lys-D-Ala-D-Ala)-diphospho-undecaprenol (R05629, EC 2.7.8.13). Catalysed by phospho-N-acetylmuramoyl-pentapeptide-transferase: mraY (SPUL_0133).
MurAc(oyl-L-Ala-D-gamma-Glu-L-Lys-D-Ala-D-Ala)-diphospho-undecaprenol => Undecaprenyl-diphospho-N-acetylmuramoyl-(N-acetylglucosamine)-L-alanyl-gamma-D-glutamyl-L-lysyl-D-alanyl-D-alanine. MurAc(oyl-L-Ala-D-gamma-Glu-L-Lys-D-Ala-D-Ala)-diphospho-undecaprenol + UDP-N-acetyl-alpha-D-glucosamine <=> Undecaprenyl-diphospho-N-acetylmuramoyl-(N-acetylglucosamine)-L-alanyl-gamma-D-glutamyl-L-lysyl-D-alanyl-D-alanine + UDP (R05662, EC 2.4.1.227). Catalysed by UDP-N-acetylglucosamine--N-acetylmuramyl-(pentapeptide) pyrophosphoryl-undecaprenol N-acetylglucosamine transferase: murG (SPUL_0136).
UDP-N-acetylmuramoyl-L-alanyl-D-glutamate => UDP-N-acetylmuramoyl-L-alanyl-gamma-D-glutamyl-meso-2,6-diaminopimelate. ATP + UDP-N-acetylmuramoyl-L-alanyl-D-glutamate + meso-2,6-Diaminoheptanedioate <=> ADP + Orthophosphate + UDP-N-acetylmuramoyl-L-alanyl-gamma-D-glutamyl-meso-2,6-diaminopimelate (R02788, EC 6.3.2.13). Catalysed by UDP-N-acetylmuramoyl-L-alanyl-D-glutamate--2,6-diaminopimelate ligase: murE (SPUL_0131).
UDP-N-acetylmuramoyl-L-alanyl-gamma-D-glutamyl-meso-2,6-diaminopimelate + D-Alanyl-D-alanine => UDP-N-acetylmuramoyl-L-alanyl-D-glutamyl-6-carboxy-L-lysyl-D-alanyl-D-alanine. ATP + UDP-N-acetylmuramoyl-L-alanyl-gamma-D-glutamyl-meso-2,6-diaminopimelate + D-Alanyl-D-alanine <=> ADP + Orthophosphate + UDP-N-acetylmuramoyl-L-alanyl-D-glutamyl-6-carboxy-L-lysyl-D-alanyl-D-alanine (R04617, EC 6.3.2.10). Catalysed by UDP-N-acetylmuramoyl-tripeptide--D-alanyl-D-alanine ligase: murF.
UDP-N-acetylmuramoyl-L-alanyl-D-glutamyl-6-carboxy-L-lysyl-D-alanyl-D-alanine + di-trans,poly-cis-Undecaprenyl phosphate => Undecaprenyl-diphospho-N-acetylmuramoyl-L-alanyl-D-glutamyl-meso-2,6-diaminopimeloyl-D-alanyl-D-alanine. UDP-N-acetylmuramoyl-L-alanyl-D-glutamyl-6-carboxy-L-lysyl-D-alanyl-D-alanine + di-trans,poly-cis-Undecaprenyl phosphate <=> UMP + Undecaprenyl-diphospho-N-acetylmuramoyl-L-alanyl-D-glutamyl-meso-2,6-diaminopimeloyl-D-alanyl-D-alanine (R05630, EC 2.7.8.13). Catalysed by phospho-N-acetylmuramoyl-pentapeptide-transferase: mraY.
Undecaprenyl-diphospho-N-acetylmuramoyl-L-alanyl-D-glutamyl-meso-2,6-diaminopimeloyl-D-alanyl-D-alanine => Undecaprenyl-diphospho-N-acetylmuramoyl-(N-acetylglucosamine)-L-alanyl-D-glutamyl-meso-2,6-diaminopimeloyl-D-alanyl-D-alanine. Undecaprenyl-diphospho-N-acetylmuramoyl-L-alanyl-D-glutamyl-meso-2,6-diaminopimeloyl-D-alanyl-D-alanine + UDP-N-acetyl-alpha-D-glucosamine <=> Undecaprenyl-diphospho-N-acetylmuramoyl-(N-acetylglucosamine)-L-alanyl-D-glutamyl-meso-2,6-diaminopimeloyl-D-alanyl-D-alanine + UDP (R05032, EC 2.4.1.227). Catalysed by UDP-N-acetylglucosamine--N-acetylmuramyl-(pentapeptide) pyrophosphoryl-undecaprenol N-acetylglucosamine transferase: murG.
UDP-N-acetyl-3-(1-carboxyvinyl)-D-glucosamine => UDP-N-acetylmuramate. UDP-N-acetylmuramate + NADP+ <=> UDP-N-acetyl-3-(1-carboxyvinyl)-D-glucosamine + NADPH + H+ (R03192, EC 1.3.1.98). Catalysed by UDP-N-acetylmuramate dehydrogenase: murB.
D-Alanine <=> D-Alanyl-D-alanine. ATP + 2 D-Alanine <=> ADP + Orthophosphate + D-Alanyl-D-alanine (R01150, EC 6.3.2.4). Catalysed by D-alanine-D-alanine ligase: ddlA (SPUL_2592).
trans,trans-Farnesyl diphosphate => di-trans,poly-cis-Undecaprenyl diphosphate. trans,trans-Farnesyl diphosphate + 8 Isopentenyl diphosphate <=> di-trans,poly-cis-Undecaprenyl diphosphate + 8 Diphosphate (R06447, EC 2.5.1.31). Catalysed by undecaprenyl diphosphate synthase: uppS (SPUL_0240).
di-trans,poly-cis-Undecaprenyl diphosphate => di-trans,poly-cis-Undecaprenyl phosphate. di-trans,poly-cis-Undecaprenyl diphosphate + H2O <=> di-trans,poly-cis-Undecaprenyl phosphate + Orthophosphate (R05627, EC 3.6.1.27). Catalysed by undecaprenyl-diphosphatase: bacA (SPUL_3218); undecaprenyl-diphosphatase: ybjG (SPUL_2103).

Other genes on the map:
ftsI (SPUL_0130): penicillin-binding protein 3 precursor [K03587; EC 3.4.16.4]
SPUL_1653: penicillin-binding protein [K03587; EC 3.4.16.4]
ftsW (SPUL_0135): cell division protein FtsW [K03588; EC 2.4.99.28]
mtgA (SPUL_3336): monofunctional biosynthetic peptidoglycan transglycosylase [K03814; EC 2.4.99.28]
mrcB (SPUL_0206): penicillin-binding protein 1b, peptidoglycan synthetase [K05365; EC 2.4.99.28, 3.4.16.4]
mrcA (SPUL_4088): penicillin-binding protein 1A [K05366; EC 2.4.99.28, 3.4.16.4]
pbpC (SPUL_0347): penicillin-binding protein 1C [K05367; EC 2.4.99.28]
SPUL_1795: penicillin-binding protein [K05515; EC 3.4.16.4]
mrdA (SPUL_2321): penicillin-binding protein 2 [K05515; EC 3.4.16.4]
mrdB (SPUL_2322): rod shape-determining protein RodA [K05837; EC 2.4.99.28]
dacD (SPUL_0838): penicillin-binding protein [K07258; EC 3.4.16.4]
dacA (SPUL_2324): D-alanine carboxypeptidase [K07258; EC 3.4.16.4]
dacB (SPUL_3309): Penicillin-binding protein (D-alanyl-D-alanine carboxypeptidase) [K07259; EC 3.4.16.4, 3.4.21.-]

Name of this pathway: Peptidoglycan biosynthesis - Salmonella enterica subsp. enterica serovar Gallinarum/pullorum RKS5078
KEGG pathway sel00550
Class: Metabolism > Glycan biosynthesis and metabolism

Peptidoglycan is a macromolecule made of long aminosugar strands cross-linked by short peptides. It forms the cell wall in bacteria surrounding the cytoplasmic membrane. The glycan strands are typically comprised of repeating N-acetylglucosamine (GlcNAc) and N-acetylmuramic acid (MurNAc) disaccharides. Each MurNAc is linked to a peptide of three to five amino acid residues. Disaccharide subunits are first assembled on the cytoplasmic side of the bacterial membrane on a polyisoprenoid anchor (lipid I and II). Polymerization of disaccharide subunits by transglycosylases and cross-linking of glycan strands by transpeptidases occur on the other side of the membrane. Bacterial cell wall biosynthesis inhibitors form a major class of antibiotics.
